Cardiolipin Biosynthesis CL(20:4(5Z,8Z,11Z,14Z)/18:4(6Z,9Z,12Z,15Z)/16:0/16:1(9Z)) (SMP0244276)

Organism: Homo sapiens
Category: Metabolite Pathway / Metabolic

Reactions among these elements
1. Dihydroxyacetone phosphate + NADH => Glycerol 3-phosphate + NAD; catalyst: Glycerol-3-phosphate dehydrogenase [NAD(+)], cytoplasmic (GPD1)
2. Arachidonyl-CoA + Glycerol 3-phosphate => Coenzyme A + LysoPA(20:4(5Z,8Z,11Z,14Z)/0:0); catalyst: Glycerol-3-phosphate acyltransferase (GPAM)

Proteins
Glycerol-3-phosphate dehydrogenase [NAD(+)], cytoplasmic (GPD1, P21695); 1-Acyl-sn-glycerol-3-phosphate acyltransferase epsilon (AGPAT5, Q9NUQ2); Phosphatidate cytidylyltransferase 2 (CDS2, O95674); CDP-diacylglycerol--glycerol-3-phosphate 3-phosphatidyltransferase, mitochondrial (PGS1, Q32NB8); Phosphatidylglycerophosphatase and protein-tyrosine phosphatase 1 (PTPMT1, Q8WUK0); Cardiolipin synthase (CRLS1, Q9UJA2); Glycerol-3-phosphate acyltransferase

Genes in the diagram
GPAM

Metabolites
Arachidonyl-CoA; CDP-DG(16:0/16:1(9Z)); Coenzyme A; Cytidine monophosphate; Cytidine triphosphate; Dihydroxyacetone phosphate; Glycerol 3-phosphate; Hydrogen Ion; LysoPA(20:4(5Z,8Z,11Z,14Z)/0:0); NAD; NADH; PA(20:4(5Z,8Z,11Z,14Z)/18:4(6Z,9Z,12Z,15Z)); PG(16:0/16:0); Phosphate; Pyrophosphate; Stearidonoyl-CoA; Water

Summary
Cardiolipin (CL) is an important component of the inner mitochondrial membrane where it constitutes about 20% of the total lipid composition. It is essential for the optimal function of numerous enzymes that are involved in mitochondrial energy metabolism (Wikipedia). Cardiolipin biosynthesis occurs mainly in the mitochondria, but there also exists an alternative synthesis route for CDP-diacylglycerol that takes place in the endoplasmic reticulum. This second route may supplement this pathway. All membrane-localized enzymes are coloured dark green in the image. First, dihydroxyacetone phosphate (or glycerone phosphate) from glycolysis is used by the cytosolic enzyme glycerol-3-phosphate dehydrogenase [NAD(+)] to synthesize sn-glycerol 3-phosphate. Second, the mitochondrial outer membrane enzyme glycerol-3-phosphate acyltransferase esterifies an acyl-group to the sn-1 position of sn-glycerol 3-phosphate to form 1-acyl-sn-glycerol 3-phosphate (lysophosphatidic acid or LPA). Third, the enzyme 1-acyl-sn-glycerol-3-phosphate acyltransferase converts LPA into phosphatidic acid (PA or 1,2-diacyl-sn-glycerol 3-phosphate) by esterifying an acyl-group to the sn-2 position of the glycerol backbone. PA is then transferred to the inner mitochondrial membrane to continue cardiolipin synthesis. Fourth, magnesium-dependent phosphatidate cytidylyltransferase catalyzes the conversion of PA into CDP-diacylglycerol. Fifth, CDP-diacylglycerol--glycerol-3-phosphate 3-phosphatidyltransferase synthesizes phosphatidylglycerophosphate (PGP). Sixth, phosphatidylglycerophosphatase and protein-tyrosine phosphatase dephosphorylates PGP to form phosphatidylglycerol (PG). Last, cardiolipin synthase catalyzes the synthesis of cardiolipin by transferring a phosphatidyl group from a second CDP-diacylglycerol to PG. It requires a divalent metal cation cofactor.

References
PMID 16678169, PMID 21173190, PMID 22409430, PMID 18238778, PMID 24549054, PMID 7772607, PMID 14702039, PMID 17974005